# Biosynthesis of secondary metabolites - Streptomyces violaceus (part 1 of 4)
KEGG pathway sjn01110
Organism: Streptomyces violaceus (Prokaryotes > Bacteria > Actinomycetota > Streptomyces)
The steps and any description are KEGG's general ones. This genome's genes are matched to them by orthology.
Class: Pathway map

Valine/isoleucine biosynthesis, pyruvate => valine / 2-oxobutanoate => isoleucine (module M00019, complete in this genome)
Step 1: Pyruvate <=> (S)-2-Acetolactate. (S)-2-Acetolactate + CO2 <=> 2 Pyruvate (R00226, EC 2.2.1.6). Catalysed by acetolactate synthase I/II/III large subunit: RI060_11995, RI060_27020; acetolactate synthase I/III small subunit: ilvN (RI060_11990).
Step 2: (S)-2-Acetolactate <=> 3-Hydroxy-3-methyl-2-oxobutanoic acid (R05071, EC 1.1.1.86). Catalysed by ketol-acid reductoisomerase: ilvC (RI060_11985).
Step 3: 3-Hydroxy-3-methyl-2-oxobutanoic acid <=> (R)-2,3-Dihydroxy-3-methylbutanoate. (R)-2,3-Dihydroxy-3-methylbutanoate + NADP+ <=> 3-Hydroxy-3-methyl-2-oxobutanoic acid + NADPH + H+ (R04440, EC 1.1.1.86). Catalysed by ketol-acid reductoisomerase: ilvC.
Alternative to steps 2-3: (S)-2-Acetolactate => (R)-2,3-Dihydroxy-3-methylbutanoate. (R)-2,3-Dihydroxy-3-methylbutanoate + NADP+ <=> (S)-2-Acetolactate + NADPH + H+ (R04439, EC 1.1.1.86). Catalysed by ketol-acid reductoisomerase: ilvC.
Step 4: (R)-2,3-Dihydroxy-3-methylbutanoate <=> 3-Methyl-2-oxobutanoic acid. (R)-2,3-Dihydroxy-3-methylbutanoate <=> 3-Methyl-2-oxobutanoic acid + H2O (R04441, EC 4.2.1.9). Catalysed by dihydroxy-acid dehydratase: ilvD (RI060_17895).
Step 5: 3-Methyl-2-oxobutanoic acid <=> L-Valine. L-Valine + 2-Oxoglutarate <=> 3-Methyl-2-oxobutanoic acid + L-Glutamate (R01214, EC 2.6.1.42). Catalysed by branched-chain amino acid aminotransferase: RI060_11905, RI060_34775.
Step 6: New starting compound: 2-Oxobutanoate <=> (S)-2-Aceto-2-hydroxybutanoate. Pyruvate + 2-Oxobutanoate <=> (S)-2-Aceto-2-hydroxybutanoate + CO2 (R08648, EC 2.2.1.6). Catalysed by acetolactate synthase I/II/III large subunit: RI060_11995, RI060_27020; acetolactate synthase I/III small subunit: ilvN.
Step 7: (S)-2-Aceto-2-hydroxybutanoate <=> (R)-3-Hydroxy-3-methyl-2-oxopentanoate (R05069, EC 1.1.1.86). Catalysed by ketol-acid reductoisomerase: ilvC.
Step 8: (R)-3-Hydroxy-3-methyl-2-oxopentanoate <=> (R)-2,3-Dihydroxy-3-methylpentanoate. (R)-2,3-Dihydroxy-3-methylpentanoate + NADP+ <=> (R)-3-Hydroxy-3-methyl-2-oxopentanoate + NADPH + H+ (R05068, EC 1.1.1.86). Catalysed by ketol-acid reductoisomerase: ilvC.
Step 9: (R)-2,3-Dihydroxy-3-methylpentanoate <=> (S)-3-Methyl-2-oxopentanoic acid. (R)-2,3-Dihydroxy-3-methylpentanoate <=> (S)-3-Methyl-2-oxopentanoic acid + H2O (R05070, EC 4.2.1.9). Catalysed by dihydroxy-acid dehydratase: ilvD.
Step 10: (S)-3-Methyl-2-oxopentanoic acid <=> L-Isoleucine. L-Isoleucine + 2-Oxoglutarate <=> (S)-3-Methyl-2-oxopentanoic acid + L-Glutamate (R02199, EC 2.6.1.42). Catalysed by branched-chain amino acid aminotransferase: RI060_11905, RI060_34775.

Histidine biosynthesis, PRPP => histidine (module M00026, complete in this genome)
Step 1: 5-Phospho-alpha-D-ribose 1-diphosphate <=> 1-(5-Phospho-D-ribosyl)-ATP. 1-(5-Phospho-D-ribosyl)-ATP + Diphosphate <=> ATP + 5-Phospho-alpha-D-ribose 1-diphosphate (R01071, EC 2.4.2.17). Catalysed by ATP phosphoribosyltransferase: hisG (RI060_35315).
Step 2: 1-(5-Phospho-D-ribosyl)-ATP <=> Phosphoribosyl-AMP. 1-(5-Phospho-D-ribosyl)-ATP + H2O <=> Phosphoribosyl-AMP + Diphosphate (R04035, EC 3.6.1.31). Catalysed by phosphoribosyl-ATP pyrophosphohydrolase: RI060_35310.
Step 3: Phosphoribosyl-AMP <=> 5-(5-Phospho-D-ribosylaminoformimino)-1-(5-phosphoribosyl)-imidazole-4-carboxamide. Phosphoribosyl-AMP + H2O <=> 5-(5-Phospho-D-ribosylaminoformimino)-1-(5-phosphoribosyl)-imidazole-4-carboxamide (R04037, EC 3.5.4.19). Catalysed by phosphoribosyl-AMP cyclohydrolase: hisI (RI060_31745).
Step 4: 5-(5-Phospho-D-ribosylaminoformimino)-1-(5-phosphoribosyl)-imidazole-4-carboxamide <=> N-(5'-Phospho-D-1'-ribulosylformimino)-5-amino-1-(5''-phospho-D-ribosyl)-4-imidazolecarboxamide (R04640, EC 5.3.1.16). Catalysed by phosphoribosyl isomerase A: priA (RI060_31715).
Step 5: N-(5'-Phospho-D-1'-ribulosylformimino)-5-amino-1-(5''-phospho-D-ribosyl)-4-imidazolecarboxamide <=> D-erythro-1-(Imidazol-4-yl)glycerol 3-phosphate. N-(5'-Phospho-D-1'-ribulosylformimino)-5-amino-1-(5''-phospho-D-ribosyl)-4-imidazolecarboxamide + L-Glutamine <=> D-erythro-1-(Imidazol-4-yl)glycerol 3-phosphate + 1-(5'-Phosphoribosyl)-5-amino-4-imidazolecarboxamide + L-Glutamate (R04558, EC 4.3.2.10). Catalysed by imidazole glycerol-phosphate synthase subunit HisF: hisF (RI060_31725); imidazole glycerol-phosphate synthase subunit HisH: hisH (RI060_31710).
Step 6: D-erythro-1-(Imidazol-4-yl)glycerol 3-phosphate <=> 3-(Imidazol-4-yl)-2-oxopropyl phosphate. D-erythro-1-(Imidazol-4-yl)glycerol 3-phosphate <=> 3-(Imidazol-4-yl)-2-oxopropyl phosphate + H2O (R03457, EC 4.2.1.19). Catalysed by imidazoleglycerol-phosphate dehydratase: hisB (RI060_31700).
Step 7: 3-(Imidazol-4-yl)-2-oxopropyl phosphate <=> L-Histidinol phosphate. L-Histidinol phosphate + 2-Oxoglutarate <=> 3-(Imidazol-4-yl)-2-oxopropyl phosphate + L-Glutamate (R03243, EC 2.6.1.9). Catalysed by histidinol-phosphate aminotransferase: hisC (RI060_21385), RI060_31695, cobC (RI060_33020).
Step 8: L-Histidinol phosphate <=> L-Histidinol. L-Histidinol phosphate + H2O <=> L-Histidinol + Orthophosphate (R03013, EC 3.1.3.15). Catalysed by histidinol-phosphatase: hisN (RI060_13675).
Step 9: L-Histidinol <=> L-Histidinal. L-Histidinol + NAD+ <=> L-Histidinal + NADH + H+ (R03012, EC 1.1.1.23). Catalysed by histidinol dehydrogenase: hisD (RI060_31690).
Step 10: L-Histidinal <=> L-Histidine. L-Histidinal + H2O + NAD+ <=> L-Histidine + NADH + H+ (R01163, EC 1.1.1.23). Catalysed by histidinol dehydrogenase: hisD.

C5 isoprenoid biosynthesis, non-mevalonate pathway (module M00096, complete in this genome)
Step 1: D-Glyceraldehyde 3-phosphate + Pyruvate <=> 1-Deoxy-D-xylulose 5-phosphate. Pyruvate + D-Glyceraldehyde 3-phosphate <=> 1-Deoxy-D-xylulose 5-phosphate + CO2 (R05636, EC 2.2.1.7). Catalysed by 1-deoxy-D-xylulose-5-phosphate synthase: dxs (RI060_05725), dxs (RI060_09500).
Step 2: 1-Deoxy-D-xylulose 5-phosphate <=> 2-C-Methyl-D-erythritol 4-phosphate. 2-C-Methyl-D-erythritol 4-phosphate + NADP+ <=> 1-Deoxy-D-xylulose 5-phosphate + NADPH + H+ (R05688, EC 1.1.1.267). Catalysed by 1-deoxy-D-xylulose-5-phosphate reductoisomerase: dxr (RI060_11080).
Step 3: 2-C-Methyl-D-erythritol 4-phosphate <=> 4-(Cytidine 5'-diphospho)-2-C-methyl-D-erythritol. 2-C-Methyl-D-erythritol 4-phosphate + CTP <=> 4-(Cytidine 5'-diphospho)-2-C-methyl-D-erythritol + Diphosphate (R05633, EC 2.7.7.60). Catalysed by 2-C-methyl-D-erythritol 4-phosphate cytidylyltransferase: ispD (RI060_23305).
Step 4: 4-(Cytidine 5'-diphospho)-2-C-methyl-D-erythritol <=> 2-Phospho-4-(cytidine 5'-diphospho)-2-C-methyl-D-erythritol. 4-(Cytidine 5'-diphospho)-2-C-methyl-D-erythritol + ATP <=> 2-Phospho-4-(cytidine 5'-diphospho)-2-C-methyl-D-erythritol + ADP (R05634, EC 2.7.1.148). Catalysed by 4-diphosphocytidyl-2-C-methyl-D-erythritol kinase: RI060_24990.
Step 5: 2-Phospho-4-(cytidine 5'-diphospho)-2-C-methyl-D-erythritol <=> 2-C-Methyl-D-erythritol 2,4-cyclodiphosphate. 2-Phospho-4-(cytidine 5'-diphospho)-2-C-methyl-D-erythritol <=> 2-C-Methyl-D-erythritol 2,4-cyclodiphosphate + CMP (R05637, EC 4.6.1.12). Catalysed by 2-C-methyl-D-erythritol 2,4-cyclodiphosphate synthase: ispF (RI060_23310).
Step 6: 2-C-Methyl-D-erythritol 2,4-cyclodiphosphate <=> 1-Hydroxy-2-methyl-2-butenyl 4-diphosphate. 2-C-Methyl-D-erythritol 2,4-cyclodiphosphate + 2 Reduced ferredoxin <=> 1-Hydroxy-2-methyl-2-butenyl 4-diphosphate + H2O + 2 Oxidized ferredoxin (R08689, EC 1.17.7.1). Catalysed by (E)-4-hydroxy-3-methylbut-2-enyl-diphosphate synthase: ispG (RI060_05730), ispG (RI060_11070). Alternatively: 1-Hydroxy-2-methyl-2-butenyl 4-diphosphate + H2O + Oxidized flavodoxin <=> 2-C-Methyl-D-erythritol 2,4-cyclodiphosphate + Reduced flavodoxin (R10859, EC 1.17.7.3). Catalysed by (E)-4-hydroxy-3-methylbut-2-enyl-diphosphate synthase: ispG.
Step 7: 1-Hydroxy-2-methyl-2-butenyl 4-diphosphate <=> Isopentenyl diphosphate. 1-Hydroxy-2-methyl-2-butenyl 4-diphosphate + 2 Reduced ferredoxin + 2 H+ <=> Isopentenyl diphosphate + 2 Oxidized ferredoxin + H2O (R05884, EC 1.17.7.4). Catalysed by 4-hydroxy-3-methylbut-2-en-1-yl diphosphate reductase: RI060_14375.
Step 8: Isopentenyl diphosphate <=> Dimethylallyl diphosphate (R01123, EC 5.3.3.2). Catalysed by isopentenyl-diphosphate Delta-isomerase: idi (RI060_05820).

Nogalavinone/aklavinone biosynthesis, deoxynogalonate/deoxyaklanonate => nogalavinone/aklavinone (module M00781, complete in this genome)
Step 1: Deoxynogalonate <=> Nogalonate. Deoxynogalonate + Oxygen <=> Nogalonate + H2O (R09327, EC 1.13.12.22). Catalysed by deoxynogalonate / 12-deoxyaklanonic acid monooxygenase: RI060_18285.
Step 2: Nogalonate <=> Methyl nogalonate. Nogalonate + S-Adenosyl-L-methionine <=> Methyl nogalonate + S-Adenosyl-L-homocysteine (R06675, EC 2.1.1.-). Catalysed by O-methyltransferase / aklanonic acid methyltransferase: RI060_18400.
Step 3: Methyl nogalonate <=> Nogalaviketone (R09328, EC 5.5.1.26). Catalysed by nogalonic acid methyl ester cyclase / aklanonic acid methyl ester cyclase: RI060_18395.
Step 4: Nogalaviketone <=> Nogalavinone. Nogalaviketone + NADPH + H+ <=> Nogalavinone + NADP+ (R09329, EC 1.1.1.-). Catalysed by nogalaviketone/aklaviketone reductase: RI060_18340.
Step 5: New starting compound: 12-Deoxyaklanonic acid <=> Aklanonate. 12-Deoxyaklanonic acid + Oxygen <=> Aklanonate + H2O (R06679, EC 1.13.12.-). Catalysed by deoxynogalonate / 12-deoxyaklanonic acid monooxygenase: RI060_18285.
Step 6: Aklanonate <=> Methyl aklanonate. Aklanonate + S-Adenosyl-L-methionine <=> Methyl aklanonate + S-Adenosyl-L-homocysteine (R06680, EC 2.1.1.288). Catalysed by O-methyltransferase / aklanonic acid methyltransferase: RI060_18400.
Step 7: Methyl aklanonate <=> Aklaviketone (R06681, EC 5.5.1.23). Catalysed by nogalonic acid methyl ester cyclase / aklanonic acid methyl ester cyclase: RI060_18395.
Step 8: Aklaviketone <=> Aklavinone. Aklaviketone + NADPH + H+ <=> Aklavinone + NADP+ (R06682, EC 1.1.1.362). Catalysed by nogalaviketone/aklaviketone reductase: RI060_18340.

Siroheme biosynthesis, glutamyl-tRNA => siroheme (module M00846, complete in this genome)
Step 1: L-Glutamyl-tRNA(Glu) <=> (S)-4-Amino-5-oxopentanoate. L-Glutamyl-tRNA(Glu) + NADPH + H+ <=> (S)-4-Amino-5-oxopentanoate + tRNA(Glu) + NADP+ (R04109, EC 1.2.1.70). Catalysed by glutamyl-tRNA reductase: RI060_17760.
Step 2: (S)-4-Amino-5-oxopentanoate <=> 5-Aminolevulinate. 5-Aminolevulinate <=> (S)-4-Amino-5-oxopentanoate (R02272, EC 5.4.3.8). Catalysed by glutamate-1-semialdehyde 2,1-aminomutase: hemL (RI060_17460), RI060_36300.
Step 3: 5-Aminolevulinate <=> Porphobilinogen. 2 5-Aminolevulinate <=> Porphobilinogen + 2 H2O (R00036, EC 4.2.1.24). Catalysed by porphobilinogen synthase: hemB (RI060_17740).
Step 4: Porphobilinogen <=> Hydroxymethylbilane. 4 Porphobilinogen + H2O <=> Hydroxymethylbilane + 4 Ammonia (R00084, EC 2.5.1.61). Catalysed by hydroxymethylbilane synthase: hemC (RI060_17755), hemC (RI060_41215).
Step 5: Hydroxymethylbilane <=> Uroporphyrinogen III. Hydroxymethylbilane <=> Uroporphyrinogen III + H2O (R03165, EC 4.2.1.75). Catalysed by uroporphyrinogen-III synthase: RI060_26010; uroporphyrinogen III methyltransferase / synthase: RI060_17750.
Step 6: Uroporphyrinogen III <=> Precorrin 2. 2 S-Adenosyl-L-methionine + Uroporphyrinogen III <=> 2 S-Adenosyl-L-homocysteine + Precorrin 2 (R03194, EC 2.1.1.107). Catalysed by uroporphyrin-III C-methyltransferase / precorrin-2 dehydrogenase / sirohydrochlorin ferrochelatase: cobA (RI060_34710); uroporphyrinogen III methyltransferase / synthase: RI060_17750.
Step 7: Precorrin 2 <=> Sirohydrochlorin. Precorrin 2 + NAD+ <=> Sirohydrochlorin + NADH + H+ (R03947, EC 1.3.1.76). Catalysed by uroporphyrin-III C-methyltransferase / precorrin-2 dehydrogenase / sirohydrochlorin ferrochelatase: cobA.
Step 8: Sirohydrochlorin <=> Siroheme. Siroheme + 2 H+ <=> Fe2+ + Sirohydrochlorin (R02864, EC 4.99.1.4). Catalysed by uroporphyrin-III C-methyltransferase / precorrin-2 dehydrogenase / sirohydrochlorin ferrochelatase: cobA.

Threonine biosynthesis, aspartate => homoserine => threonine (module M00018, complete in this genome)
Step 1: L-Aspartate <=> 4-Phospho-L-aspartate. ATP + L-Aspartate <=> ADP + 4-Phospho-L-aspartate (R00480, EC 2.7.2.4). Catalysed by aspartate kinase: RI060_18960.
Step 2: 4-Phospho-L-aspartate <=> L-Aspartate 4-semialdehyde. L-Aspartate 4-semialdehyde + Orthophosphate + NADP+ <=> 4-Phospho-L-aspartate + NADPH + H+ (R02291, EC 1.2.1.11). Catalysed by aspartate-semialdehyde dehydrogenase: RI060_18955, RI060_27610.
Step 3: L-Aspartate 4-semialdehyde <=> L-Homoserine. L-Homoserine + NAD+ <=> L-Aspartate 4-semialdehyde + NADH + H+ (R01773, EC 1.1.1.3). Catalysed by homoserine dehydrogenase: RI060_12900. Alternatively: L-Homoserine + NADP+ <=> L-Aspartate 4-semialdehyde + NADPH + H+ (R01775, EC 1.1.1.3). Catalysed by homoserine dehydrogenase: RI060_12900.
Step 4: L-Homoserine <=> O-Phospho-L-homoserine. ATP + L-Homoserine <=> ADP + O-Phospho-L-homoserine (R01771, EC 2.7.1.39). Catalysed by homoserine kinase: thrB (RI060_12890).
Step 5: O-Phospho-L-homoserine <=> L-Threonine. O-Phospho-L-homoserine + H2O <=> L-Threonine + Orthophosphate (R01466, EC 4.2.3.1). Catalysed by threonine synthase: thrC (RI060_12895), thrC (RI060_23475).

Ornithine-ammonia cycle (module M00978, complete in this genome)
Step 1: Ammonia <=> L-Glutamine. ATP + L-Glutamate + Ammonia <=> ADP + Orthophosphate + L-Glutamine (R00253, EC 6.3.1.2). Catalysed by glutamine synthetase: RI060_05485, glnA (RI060_30575), glnII (RI060_30695), glnA (RI060_30905), RI060_34400, RI060_41955.
Step 2: L-Glutamine <=> Carbamoyl phosphate. 2 ATP + L-Glutamine + HCO3- + H2O <=> 2 ADP + Orthophosphate + L-Glutamate + Carbamoyl phosphate (R00575, EC 6.3.5.5). Catalysed by carbamoyl-phosphate synthase large subunit: carB (RI060_35125); carbamoyl-phosphate synthase small subunit: carA (RI060_35120).
Step 3: Carbamoyl phosphate <=> L-Citrulline. Carbamoyl phosphate + L-Ornithine <=> Orthophosphate + L-Citrulline (R01398, EC 2.1.3.3). Catalysed by ornithine carbamoyltransferase: argF (RI060_09840), RI060_18595.
Step 4: L-Citrulline <=> N-(L-Arginino)succinate. ATP + L-Citrulline + L-Aspartate <=> AMP + Diphosphate + N-(L-Arginino)succinate (R01954, EC 6.3.4.5). Catalysed by argininosuccinate synthase: argG (RI060_08150), RI060_34620.
Step 5: N-(L-Arginino)succinate <=> L-Arginine. N-(L-Arginino)succinate <=> Fumarate + L-Arginine (R01086, EC 4.3.2.1). Catalysed by argininosuccinate lyase: argH (RI060_34625).
Step 6: L-Arginine <=> CO2 + Ammonia. L-Arginine + 2 H2O <=> L-Ornithine + CO2 + 2 Ammonia (R13308, EC 3.5.3.27). Catalysed by arginine dihydrolase: RI060_05595, RI060_36585.

Pantothenate biosynthesis, valine/L-aspartate => pantothenate (module M00119, complete in this genome)
Step 1: L-Valine <=> 3-Methyl-2-oxobutanoic acid. Reaction R01214 (RI060_11905, RI060_34775), as in step 5 of module M00019.
Step 2: 3-Methyl-2-oxobutanoic acid <=> 2-Dehydropantoate. 5,10-Methylenetetrahydrofolate + 3-Methyl-2-oxobutanoic acid + H2O <=> Tetrahydrofolate + 2-Dehydropantoate (R01226, EC 2.1.2.11). Catalysed by 3-methyl-2-oxobutanoate hydroxymethyltransferase: panB (RI060_30510).
Step 3: 2-Dehydropantoate <=> (R)-Pantoate. (R)-Pantoate + NADP+ <=> 2-Dehydropantoate + NADPH + H+ (R02472, EC 1.1.1.169). Catalysed by 2-dehydropantoate 2-reductase: RI060_06890, RI060_08420, RI060_29850.
Step 4: New starting compound: L-Aspartate <=> beta-Alanine. L-Aspartate <=> beta-Alanine + CO2 (R00489, EC 4.1.1.11, 4.1.1.15). Catalysed by aspartate 1-decarboxylase: RI060_04365; glutamate decarboxylase: RI060_18215.
Step 5: (R)-Pantoate + beta-Alanine <=> Pantothenate. ATP + (R)-Pantoate + beta-Alanine <=> AMP + Diphosphate + Pantothenate (R02473, EC 6.3.2.1). Catalysed by pantoate--beta-alanine ligase: panC (RI060_18060).

Leucine biosynthesis, 2-oxoisovalerate => 2-oxoisocaproate (module M00432, complete in this genome)
Step 1: 3-Methyl-2-oxobutanoic acid + Acetyl-CoA <=> alpha-Isopropylmalate. alpha-Isopropylmalate + CoA <=> Acetyl-CoA + 3-Methyl-2-oxobutanoic acid + H2O (R01213, EC 2.3.3.13). Catalysed by 2-isopropylmalate synthase: cimA (RI060_11895), RI060_12280, leuA (RI060_28505).
Step 2: alpha-Isopropylmalate <=> (2R,3S)-3-Isopropylmalate. alpha-Isopropylmalate <=> 2-Isopropylmaleate + H2O (R03968, EC 4.2.1.33). Catalysed by 3-isopropylmalate/(R)-2-methylmalate dehydratase large subunit: leuC (RI060_11740); 3-isopropylmalate/(R)-2-methylmalate dehydratase small subunit: leuD (RI060_11735). Then: (2R,3S)-3-Isopropylmalate <=> 2-Isopropylmaleate + H2O (R04001, EC 4.2.1.33). Catalysed by 3-isopropylmalate/(R)-2-methylmalate dehydratase large subunit: leuC; 3-isopropylmalate/(R)-2-methylmalate dehydratase small subunit: leuD.
Step 3: (2R,3S)-3-Isopropylmalate => 4-Methyl-2-oxopentanoate. (2R,3S)-3-Isopropylmalate + NAD+ <=> (2S)-2-Isopropyl-3-oxosuccinate + NADH + H+ (R04426, EC 1.1.1.85). Catalysed by 3-isopropylmalate dehydrogenase: RI060_11910. Then: 4-Methyl-2-oxopentanoate + CO2 <=> (2S)-2-Isopropyl-3-oxosuccinate (R01652). Non-enzymatic.

dTDP-L-Rha biosynthesis, Glc-1P => dTDP-L-Rha (module M00793, complete in this genome)
Step 1: D-Glucose 1-phosphate <=> dTDP-glucose. dTTP + D-Glucose 1-phosphate <=> Diphosphate + dTDP-glucose (R02328, EC 2.7.7.24). Catalysed by glucose-1-phosphate thymidylyltransferase: RI060_02405, rfbA (RI060_18415).
Step 2: dTDP-glucose <=> dTDP-4-oxo-6-deoxy-D-glucose. dTDP-glucose <=> dTDP-4-oxo-6-deoxy-D-glucose + H2O (R06513, EC 4.2.1.46). Catalysed by dTDP-glucose 4,6-dehydratase: rfbB (RI060_02400), rfbB (RI060_18250), RI060_41440.
Step 3: dTDP-4-oxo-6-deoxy-D-glucose <=> dTDP-4-dehydro-beta-L-rhamnose (R06514, EC 5.1.3.13). Catalysed by dTDP-4-dehydrorhamnose 3,5-epimerase: rfbC (RI060_02385), rfbC (RI060_36305).
Step 4: dTDP-4-dehydro-beta-L-rhamnose <=> dTDP-L-rhamnose. dTDP-L-rhamnose + NADP+ <=> dTDP-4-dehydro-beta-L-rhamnose + NADPH + H+ (R02777, EC 1.1.1.133). Catalysed by dTDP-4-dehydrorhamnose reductase: rfbD (RI060_02395).

C10-C20 isoprenoid biosynthesis, bacteria (module M00364, complete in this genome)
Step 1: Dimethylallyl diphosphate + Isopentenyl diphosphate <=> Geranyl diphosphate. Dimethylallyl diphosphate + Isopentenyl diphosphate <=> Diphosphate + Geranyl diphosphate (R01658, EC 2.5.1.1). Catalysed by geranylgeranyl diphosphate synthase, type I: RI060_05750, RI060_13455, RI060_26425, RI060_40935.
Step 2: Geranyl diphosphate + Isopentenyl diphosphate <=> trans,trans-Farnesyl diphosphate. Geranyl diphosphate + Isopentenyl diphosphate <=> Diphosphate + trans,trans-Farnesyl diphosphate (R02003, EC 2.5.1.10). Catalysed by geranylgeranyl diphosphate synthase, type I: RI060_05750, RI060_13455, RI060_26425, RI060_40935.
Step 3: trans,trans-Farnesyl diphosphate + Isopentenyl diphosphate <=> Geranylgeranyl diphosphate. trans,trans-Farnesyl diphosphate + Isopentenyl diphosphate <=> Diphosphate + Geranylgeranyl diphosphate (R02061, EC 2.5.1.29). Catalysed by geranylgeranyl diphosphate synthase, type I: RI060_05750, RI060_13455, RI060_26425, RI060_40935.

Type II polyketide backbone biosynthesis, acyl-CoA + malonyl-CoA => polyketide (module M00778, partly present)
Step 1: Malonyl-CoA <=> 3,5,7,9,11,13,15-Heptaoxo-hexadecanoyl-[acp]. 8 Malonyl-CoA + Acyl-carrier protein <=> 3,5,7,9,11,13,15-Heptaoxo-hexadecanoyl-[acp] + 8 CO2 + 8 CoA (R09258, EC 2.3.1.-). Catalysed by minimal PKS ketosynthase (KS/KS alpha): RI060_18280; minimal PKS chain-length factor (CLF/KS beta): RI060_18275; minimal PKS acyl carrier protein: RI060_18410.
Step 2: 3,5,7,9,11,13,15-Heptaoxo-hexadecanoyl-[acp] <=> 7,9,12-Octaketide intermediate 1 (R09259). Catalysed by minimal PKS ketosynthase (KS/KS alpha): RI060_18280; minimal PKS chain-length factor (CLF/KS beta): RI060_18275; minimal PKS acyl carrier protein: RI060_18410.
Step 3: 7,9,12-Octaketide intermediate 1 <=> 7,9,12-Octaketide intermediate 2. 7,9,12-Octaketide intermediate 1 + NADPH + H+ <=> 7,9,12-Octaketide intermediate 2 + NADP+ (R09262, EC 1.1.1.-). Catalysed by ketoreductase: RI060_18350.
Step 4: 7,9,12-Octaketide intermediate 2 <=> 7,9,12-Octaketide intermediate 3. Reaction R09265. No gene is listed for this step.
Step 5: 7,9,12-Octaketide intermediate 3 <=> Octaketide bicyclic intermediate. Reaction R09305. No gene is listed for this step.
Step 6: From the substrate of step 1: Malonamoyl-[acyl-carrier protein] + Malonyl-CoA <=> 18-Carbamoyl-3,5,7,9,11,13,15,17-octaoxooctadecanoyl-[acp]. Malonamoyl-[acyl-carrier protein] + 8 Malonyl-CoA <=> 18-Carbamoyl-3,5,7,9,11,13,15,17-octaoxooctadecanoyl-[acp] + 8 CO2 + 8 CoA (R11516, EC 2.3.1.260). Catalysed by minimal PKS ketosynthase (KS/KS alpha): RI060_18280; minimal PKS chain-length factor (CLF/KS beta): RI060_18275; minimal PKS acyl carrier protein: RI060_18410.
Step 7: 18-Carbamoyl-3,5,7,9,11,13,15,17-octaoxooctadecanoyl-[acp] <=> C-9 Reduced nonaketamide. 18-Carbamoyl-3,5,7,9,11,13,15,17-octaoxooctadecanoyl-[acp] + NADPH + H+ <=> C-9 Reduced nonaketamide + NADP+ (R06642, EC 1.1.1.-). Catalysed by ketoreductase: RI060_18350.
Step 8: C-9 Reduced nonaketamide <=> Nonaketamide monocyclic intermediate. Reaction R09187. No gene is listed for this step.
Step 9: Nonaketamide monocyclic intermediate <=> Nonaketamide tricyclic intermediate (R09188). Catalysed by cyclase: RI060_18330.
Step 10: From the substrate of step 6: Malonyl-CoA <=> 3,5,7,9,11,13,15,17,19-Nonaoxo-eicosanoyl-[acp]. 10 Malonyl-CoA + Acyl-carrier protein <=> 3,5,7,9,11,13,15,17,19-Nonaoxo-eicosanoyl-[acp] + 10 CO2 + 10 CoA (R06643, EC 2.3.1.235, 2.3.1.-). Catalysed by minimal PKS ketosynthase (KS/KS alpha): RI060_18280; minimal PKS chain-length factor (CLF/KS beta): RI060_18275; minimal PKS acyl carrier protein: RI060_18410.
Step 11: 3,5,7,9,11,13,15,17,19-Nonaoxo-eicosanoyl-[acp] => 7,9,12-Decaketide intermediate 1. Reaction R09260. No gene is listed for this step.
Step 12: 7,9,12-Decaketide intermediate 1 <=> 7,9,12-Decaketide intermediate 2. 7,9,12-Decaketide intermediate 1 + NADPH + H+ <=> 7,9,12-Decaketide intermediate 2 + NADP+ (R09263, EC 1.1.1.-). Catalysed by ketoreductase: RI060_18350.
Step 13: 7,9,12-Decaketide intermediate 2 <=> 7,9,12-Decaketide intermediate 3. Reaction R09266. No gene is listed for this step.
Step 14: 7,9,12-Decaketide intermediate 3 <=> Deoxynogalonate (R09325). Catalysed by cyclase: RI060_18330.
Step 15: From the product of step 10: 3,5,7,9,11,13,15,17,19-Nonaoxo-eicosanoyl-[acp] <=> 7,12-Decaketide intermediate 1. Reaction R09268. No gene is listed for this step.
Step 16: 7,12-Decaketide intermediate 1 <=> Decaketide tricyclic intermediate (R09350). Catalysed by cyclase: RI060_18330.
Step 17: From the product of step 10: 3,5,7,9,11,13,15,17,19-Nonaoxo-eicosanoyl-[acp] <=> 9,14-Decaketide intermediate 1. Reaction R09269. No gene is listed for this step.

Heme biosynthesis, plants and bacteria, glutamate => heme (module M00121, partly present)
Step 1: L-Glutamate <=> L-Glutamyl-tRNA(Glu). tRNA(Glu) + L-Glutamate + ATP <=> L-Glutamyl-tRNA(Glu) + Diphosphate + AMP (R05578, EC 6.1.1.17). Catalysed by glutamyl-tRNA synthetase: gltX (RI060_11780).
Step 2: L-Glutamyl-tRNA(Glu) <=> (S)-4-Amino-5-oxopentanoate. Reaction R04109 (RI060_17760), as in step 1 of module M00846.
Step 3: (S)-4-Amino-5-oxopentanoate <=> 5-Aminolevulinate. Reaction R02272 (hemL, RI060_36300), as in step 2 of module M00846.
Step 4: 5-Aminolevulinate <=> Porphobilinogen. Reaction R00036 (hemB), as in step 3 of module M00846.
Step 5: Porphobilinogen <=> Hydroxymethylbilane. Reaction R00084 (hemC), as in step 4 of module M00846.
Step 6: Hydroxymethylbilane <=> Uroporphyrinogen III. Reaction R03165 (RI060_26010, RI060_17750), as in step 5 of module M00846.
Step 7: Uroporphyrinogen III <=> Coproporphyrinogen III. Uroporphyrinogen III <=> Coproporphyrinogen III + 4 CO2 (R03197, EC 4.1.1.37). Catalysed by uroporphyrinogen decarboxylase: hemE (RI060_09375).
Step 8: Coproporphyrinogen III <=> Protoporphyrinogen IX. Reaction R03220 or R06895. No gene is listed for this step.
Step 9: Protoporphyrinogen IX <=> Protoporphyrin. Protoporphyrinogen IX + 3 Oxygen <=> Protoporphyrin + 3 Hydrogen peroxide (R03222, EC 1.3.3.4). Catalysed by protoporphyrinogen/coproporphyrinogen III oxidase: RI060_04445, hemG (RI060_09340).
Step 10: Protoporphyrin <=> Heme. Protoporphyrin + Fe2+ <=> Heme + 2 H+ (R00310, EC 4.98.1.1). Catalysed by protoporphyrin/coproporphyrin ferrochelatase: RI060_10340.

Lysine biosynthesis, DAP aminotransferase pathway, aspartate => lysine (module M00527, partly present)
Step 1: L-Aspartate <=> 4-Phospho-L-aspartate. Reaction R00480 (RI060_18960), as in step 1 of module M00018.
Step 2: 4-Phospho-L-aspartate <=> L-Aspartate 4-semialdehyde. Reaction R02291 (RI060_18955, RI060_27610), as in step 2 of module M00018.
Step 3: L-Aspartate 4-semialdehyde <=> (2S,4S)-4-Hydroxy-2,3,4,5-tetrahydrodipicolinate. L-Aspartate 4-semialdehyde + Pyruvate <=> (2S,4S)-4-Hydroxy-2,3,4,5-tetrahydrodipicolinate + H2O (R10147, EC 4.3.3.7). Catalysed by 4-hydroxy-tetrahydrodipicolinate synthase: RI060_03340, dapA (RI060_10915), RI060_28535, dapA (RI060_32645), RI060_32815.
Step 4: (2S,4S)-4-Hydroxy-2,3,4,5-tetrahydrodipicolinate <=> 2,3,4,5-Tetrahydrodipicolinate. 2,3,4,5-Tetrahydrodipicolinate + NAD+ + H2O <=> (2S,4S)-4-Hydroxy-2,3,4,5-tetrahydrodipicolinate + NADH + H+ (R04198, EC 1.17.1.8). Catalysed by 4-hydroxy-tetrahydrodipicolinate reductase: dapB (RI060_10940). Alternatively: 2,3,4,5-Tetrahydrodipicolinate + NADP+ + H2O <=> (2S,4S)-4-Hydroxy-2,3,4,5-tetrahydrodipicolinate + NADPH + H+ (R04199, EC 1.17.1.8). Catalysed by 4-hydroxy-tetrahydrodipicolinate reductase: dapB.
Step 5: 2,3,4,5-Tetrahydrodipicolinate <=> LL-2,6-Diaminoheptanedioate. Reaction R07613. No gene is listed for this step.
Step 6: LL-2,6-Diaminoheptanedioate <=> meso-2,6-Diaminoheptanedioate (R02735, EC 5.1.1.7). Catalysed by diaminopimelate epimerase: dapF (RI060_10640).
Step 7: meso-2,6-Diaminoheptanedioate <=> L-Lysine. meso-2,6-Diaminoheptanedioate <=> L-Lysine + CO2 (R00451, EC 4.1.1.20). Catalysed by diaminopimelate decarboxylase: RI060_03020, RI060_09760, lysA (RI060_12905), RI060_25380.

Shikimate pathway, phosphoenolpyruvate + erythrose-4P => chorismate (module M00022, partly present)
Step 1: Phosphoenolpyruvate + D-Erythrose 4-phosphate <=> 2-Dehydro-3-deoxy-D-arabino-heptonate 7-phosphate. Phosphoenolpyruvate + D-Erythrose 4-phosphate + H2O <=> 2-Dehydro-3-deoxy-D-arabino-heptonate 7-phosphate + Orthophosphate (R01826, EC 2.5.1.54). Catalysed by 3-deoxy-7-phosphoheptulonate synthase: RI060_31365, RI060_36095.
Step 2: 2-Dehydro-3-deoxy-D-arabino-heptonate 7-phosphate <=> 3-Dehydroquinate. 2-Dehydro-3-deoxy-D-arabino-heptonate 7-phosphate <=> 3-Dehydroquinate + Orthophosphate (R03083, EC 4.2.3.4). Catalysed by 3-dehydroquinate synthase: aroB (RI060_35070).
Step 3: 3-Dehydroquinate <=> 3-Dehydroshikimate. 3-Dehydroquinate <=> 3-Dehydroshikimate + H2O (R03084, EC 4.2.1.10). Catalysed by 3-dehydroquinate dehydratase II: aroQ (RI060_32330).
Step 4: 3-Dehydroshikimate <=> Shikimate. Reaction R02413. No gene is listed for this step.
Step 5: Shikimate <=> Shikimate 3-phosphate. ATP + Shikimate <=> ADP + Shikimate 3-phosphate (R02412, EC 2.7.1.71). Catalysed by shikimate kinase: RI060_35065.
Step 6: Shikimate 3-phosphate <=> 5-O-(1-Carboxyvinyl)-3-phosphoshikimate. Phosphoenolpyruvate + Shikimate 3-phosphate <=> Orthophosphate + 5-O-(1-Carboxyvinyl)-3-phosphoshikimate (R03460, EC 2.5.1.19). Catalysed by 3-phosphoshikimate 1-carboxyvinyltransferase: aroA (RI060_13655), aroA (RI060_42190).
Step 7: 5-O-(1-Carboxyvinyl)-3-phosphoshikimate <=> Chorismate. 5-O-(1-Carboxyvinyl)-3-phosphoshikimate <=> Chorismate + Orthophosphate (R01714, EC 4.2.3.5). Catalysed by chorismate synthase: aroC (RI060_35060).

Tryptophan biosynthesis, chorismate => tryptophan (module M00023, partly present)
Step 1: Chorismate <=> Anthranilate. Chorismate + Ammonia <=> Anthranilate + Pyruvate + H2O (R00985, EC 4.1.3.27). Catalysed by anthranilate synthase component I: RI060_31750. Alternatively: Chorismate + L-Glutamine <=> Anthranilate + Pyruvate + L-Glutamate (R00986, EC 4.1.3.27). Catalysed by anthranilate synthase component I: RI060_31750.
